A KEGG organism pathway
Organism: Rickettsia rickettsii Hauke (Prokaryotes > Bacteria > Alphaproteobacteria > Rickettsia)
The steps and any description are KEGG's general ones. This genome's genes are matched to them by orthology.

Reactions
- Stearoyl-CoA => Oleoyl-CoA. Stearoyl-CoA + 2 Ferrocytochrome b5 + Oxygen + 2 H+ <=> Oleoyl-CoA + 2 Ferricytochrome b5 + 2 H2O (R02222, EC 1.14.19.1). Catalysed by stearoyl-CoA desaturase (Delta-9 desaturase): RPM_00385.
- Palmitoyl-CoA => Palmitoleoyl-CoA. Palmitoyl-CoA + 2 Ferrocytochrome b5 + Oxygen + 2 H+ <=> Palmitoleoyl-CoA + 2 Ferricytochrome b5 + 2 H2O (R12173, EC 1.14.19.1). Catalysed by stearoyl-CoA desaturase (Delta-9 desaturase): RPM_00385.

The pathway described above: Biosynthesis of unsaturated fatty acids - Rickettsia rickettsii Hauke
KEGG pathway rrh01040
Class: Metabolism > Lipid metabolism
